beta-Alanine metabolism in Ruegeria pomeroyi DSS-3
Subsystem of KBase model GCF_000011965.2, a genome-scale metabolic model of Ruegeria pomeroyi DSS-3. It holds 4 reactions and 24 genes.
The model file names no subsystems; reactions are grouped by the subsystem or pathway that their identifiers have in BiGG, VMH, KEGG or MetaCyc, so a group may be only a fragment of its pathway.

1. 3-Oxopropanoate:NAD+ oxidoreductase (decarboxylating, CoA-acetylating), EC 1.2.1.18, 1.2.1.27
   NAD + CoA + 3-Oxopropanoate ⇌ NADH + CO2 + Acetyl-CoA  (cytosol)
   Genes: SPO_RS11170
   KEGG R00705

2. 3-Hydroxypropionyl-CoA hydro-lyase, EC 4.2.1.116, 4.2.1.17
   3-Hydroxypropanoyl-CoA ⇌ H2O + Acrylyl-CoA  (cytosol)
   Genes: SPO_RS11855 and SPO_RS03735 and SPO_RS03365 and SPO_RS09565 and SPO_RS03895 and SPO_RS18480 and SPO_RS10005 and SPO_RS00755 and SPO_RS21880 and SPO_RS13725 and SPO_RS03730 and SPO_RS19305 and SPO_RS03920 and SPO_RS08560
   KEGG R03045

3. 3-aminopropanal:NAD+ oxidoreductase, EC 1.2.1.-, 1.2.1.19, 1.2.1.3
   NADH + 2 H+ + beta-Alanine ⇌ H2O + NAD + 3-Aminopropanal  (cytosol)
   Genes: SPO_RS20335 and SPO_RS21745 and SPO_RS17060 and SPO_RS20390 and SPO_RS21620 and SPO_RS13735 and SPO_RS00490 and SPO_RS13230
   KEGG R00904

4. (R)-Pantoate:beta-alanine ligase (AMP-forming), EC 6.3.2.1
   ATP + beta-Alanine + Pantoate → PPi + AMP + 2 H+ + PAN  (cytosol)
   Genes: SPO_RS00520
   KEGG R02473